SRR9220047.asm1 (Gibbons-Lab/2021_microbiome_course_data): Glycine, serine and threonine metabolism
Organism: an organism or community that the file does not name
7 reactions and 9 genes.
The model file names no subsystems; reactions are grouped by the subsystem or pathway that their identifiers have in BiGG, VMH, KEGG or MetaCyc, so a group may be only a fragment of its pathway.

reaction | equation | compartment | EC | gene rule | PMID
ALAS | Glycine + H+ + Succinyl-CoA <-> 5-Amino-4-oxopentanoate + CO2 + CoA | cytosol | - | - | -
CHOLD3 | Choline + NADP+ -> Betaine aldehyde + H+ + NADPH | cytosol | - | k141_55_11 | -
Betaine-aldehyde dehydrogenase | Betaine aldehyde + H2O + NAD+ -> Glycine betaine + 2 H+ + NADH | cytosol | 1.2.1.8 | k141_43_18 | -
L-cysteine | Hydrogen sulfide + L-Serine <-> L-Cysteine + H2O | cytosol | 4.2.1.22, 4.4.1.1 | k141_116_4 | -
Glycine-cleavage complex | Glycine + H+ + Lipoylprotein S2X -> S Aminomethyldihydrolipoylprotein CH6NS2X + CO2 | cytosol | 1.4.4.2 | k141_128_73 or (k141_128_73 and k141_180_53) | -
2-Oxobutanoate dehydrogenase, cytosolic | 2-Oxobutanoate + CoA + NAD+ -> CO2 + NADH + Propanoyl-CoA | cytosol | - | (k141_180_54 and k141_180_55 and k141_180_56) or (k141_180_53 and k141_180_54 and k141_180_55 and k141_180_56) | -
Serine racemase | L-Serine <-> D-Serine | cytosol | 5.1.1.10, 5.1.1.18 | k141_118_6 | -

Genes: k141_43_18, k141_55_11, k141_116_4, k141_128_73, k141_180_53, k141_180_54, k141_180_55, k141_180_56, k141_118_6